One subsystem of AGORA2 Streptococcus agalactiae GB00663, a genome-scale metabolic model of Streptococcus agalactiae GB00663, version 2.01: 4 reactions and 9 genes.

- Adenine + 5-Phospho-alpha-D-ribose 1-diphosphate -> AMP + Diphosphate in the cytosol. Adenine Phosphoribosyltransferase (EC 2.4.2.7, 2.4.2.8), encoded by QOR44_RS06015 or SAG0338_RS121300.
- Guanine + 5-Phospho-alpha-D-ribose 1-diphosphate -> GMP + Diphosphate in the cytosol. Guanine Phosphoribosyltransferase (EC 2.4.2.22, 2.4.2.7, 2.4.2.8), encoded by hpt or SAG0338_RS112335.
- Hypoxanthine + 5-Phospho-alpha-D-ribose 1-diphosphate -> IMP + Diphosphate in the cytosol. Hypoxanthine Phosphoribosyltransferase (Hypoxanthine) (EC 2.4.2.8), encoded by SAG0338_RS112335 or hpt.
- 5-Phospho-alpha-D-ribose 1-diphosphate + uracil -> Diphosphate + UMP in the cytosol. uracil phosphoribosyltransferase (EC 2.4.2.9), encoded by (upp or SAG0338_RS115740 or SAG0338_RS111535 or WP_000156043.1 or WP_000103845.1) and SAG0338_RS111535.

Subsystem: Nucleotide salvage pathway